Lysine degradation in an organism or community that the file does not name
Subsystem of bin6.mdl (vicru93/Community-scale-metabolic-modelling-in-AD), a genome-scale metabolic model of an organism or community that the file does not name. It holds 4 reactions and 8 genes.
The model file names no subsystems; reactions are grouped by the subsystem or pathway that their identifiers have in BiGG, VMH, KEGG or MetaCyc, so a group may be only a fragment of its pathway.

reaction | equation | compartment | EC | gene rule | PMID
L-Lysine 2,3-aminomutase | L-Lysine <-> L-beta-Lysine | cytosol | 5.4.3.2 | bin6_SPAdes_re-assembly_contigs.fa_assembly.RAST.CDS.853_mRNA and bin6_SPAdes_re-assembly_contigs.fa_assembly.RAST.CDS.853 | -
(3S)-3,6-Diaminohexanoate 5,6-aminomutase | L-beta-Lysine <-> (3S,5S)-3,5-Diaminocaproate | cytosol | 5.4.3.3 | bin6_SPAdes_re-assembly_contigs.fa_assembly.RAST.CDS.855 and bin6_SPAdes_re-assembly_contigs.fa_assembly.RAST.CDS.856 | -
Butanoyl-CoA:acetoacetate CoA-transferase | Butyrate + Acetoacetyl-CoA -> Butyryl-CoA + Acetoacetate | cytosol | 2.8.3.9 | (bin6_SPAdes_re-assembly_contigs.fa_assembly.RAST.CDS.1356 and bin6_SPAdes_re-assembly_contigs.fa_assembly.RAST.CDS.1356_mRNA) or (bin6_SPAdes_re-assembly_contigs.fa_assembly.RAST.CDS.1357 and bin6_SPAdes_re-assembly_contigs.fa_assembly.RAST.CDS.1357_mRNA) | -
6-Amino-2-oxohexanoate cyclation | 2-Oxo-6-aminocaproate -> H2O + H+ + delta1-Piperideine-2-carboxylate | cytosol | - | - | -

Genes: bin6_SPAdes_re-assembly_contigs.fa_assembly.RAST.CDS.853_mRNA, bin6_SPAdes_re-assembly_contigs.fa_assembly.RAST.CDS.853, bin6_SPAdes_re-assembly_contigs.fa_assembly.RAST.CDS.1356, bin6_SPAdes_re-assembly_contigs.fa_assembly.RAST.CDS.1356_mRNA, bin6_SPAdes_re-assembly_contigs.fa_assembly.RAST.CDS.1357, bin6_SPAdes_re-assembly_contigs.fa_assembly.RAST.CDS.1357_mRNA, bin6_SPAdes_re-assembly_contigs.fa_assembly.RAST.CDS.855, bin6_SPAdes_re-assembly_contigs.fa_assembly.RAST.CDS.856